Cardiolipin Biosynthesis CL(15:0/a-15:0/22:0/a-25:0) (SMP0222432)

Organism: Homo sapiens
Category: Metabolic

Summary
Cardiolipin (CL) is an important component of the inner mitochondrial membrane where it constitutes about 20% of the total lipid composition. It is essential for the optimal function of numerous enzymes that are involved in mitochondrial energy metabolism (Wikipedia). Cardiolipin biosynthesis occurs mainly in the mitochondria, but there also exists an alternative synthesis route for CDP-diacylglycerol that takes place in the endoplasmic reticulum. This second route may supplement this pathway. All membrane-localized enzymes are coloured dark green in the image. First, dihydroxyacetone phosphate (or glycerone phosphate) from glycolysis is used by the cytosolic enzyme glycerol-3-phosphate dehydrogenase [NAD(+)] to synthesize sn-glycerol 3-phosphate. Second, the mitochondrial outer membrane enzyme glycerol-3-phosphate acyltransferase esterifies an acyl-group to the sn-1 position of sn-glycerol 3-phosphate to form 1-acyl-sn-glycerol 3-phosphate (lysophosphatidic acid or LPA). Third, the enzyme 1-acyl-sn-glycerol-3-phosphate acyltransferase converts LPA into phosphatidic acid (PA or 1,2-diacyl-sn-glycerol 3-phosphate) by esterifying an acyl-group to the sn-2 position of the glycerol backbone. PA is then transferred to the inner mitochondrial membrane to continue cardiolipin synthesis. Fourth, magnesium-dependent phosphatidate cytidylyltransferase catalyzes the conversion of PA into CDP-diacylglycerol. Fifth, CDP-diacylglycerol--glycerol-3-phosphate 3-phosphatidyltransferase synthesizes phosphatidylglycerophosphate (PGP). Sixth, phosphatidylglycerophosphatase and protein-tyrosine phosphatase dephosphorylates PGP to form phosphatidylglycerol (PG). Last, cardiolipin synthase catalyzes the synthesis of cardiolipin by transferring a phosphatidyl group from a second CDP-diacylglycerol to PG. It requires a divalent metal cation cofactor.

Reactions among these elements
1. Dihydroxyacetone phosphate + NADH => Glycerol 3-phosphate + NAD; enzyme: Glycerol-3-phosphate dehydrogenase [NAD(+)], cytoplasmic (GPD1)
2. CDP-DG(15:0/15:0) + Glycerol 3-phosphate => PGP(15:0/15:0) + Cytidine monophosphate; enzyme: CDP-diacylglycerol--glycerol-3-phosphate 3-phosphatidyltransferase, mitochondrial

Proteins
Glycerol-3-phosphate dehydrogenase [NAD(+)], cytoplasmic (GPD1, P21695); 1-Acyl-sn-glycerol-3-phosphate acyltransferase epsilon (AGPAT5, Q9NUQ2); Phosphatidate cytidylyltransferase 2 (CDS2, O95674); CDP-diacylglycerol--glycerol-3-phosphate 3-phosphatidyltransferase, mitochondrial (PGS1, Q32NB8); Phosphatidylglycerophosphatase and protein-tyrosine phosphatase 1 (PTPMT1, Q8WUK0); Cardiolipin synthase (CRLS1, Q9UJA2); Glycerol-3-phosphate acyltransferase

Genes in the diagram
GPAM

Metabolites
CDP-DG(15:0/15:0); Coenzyme A; Cytidine monophosphate; Cytidine triphosphate; Dihydroxyacetone phosphate; Glycerol 3-phosphate; Hydrogen Ion; LysoPA(15:0/0:0); NAD; NADH; Oleoyl-CoA; PA(15:0/15:0); PG(16:0/16:0); PGP(15:0/15:0); Phosphate; Pyrophosphate; Tetradecanoyl-CoA ; Water

References
PMID 16678169, PMID 21173190, PMID 22409430, PMID 18238778, PMID 16460752, PMID 24549054, PMID 7772607, PMID 14702039, PMID 17974005